One subsystem of SRR9274568.asm1 (Gibbons-Lab/2021_microbiome_course_data), a genome-scale metabolic model of an organism or community that the file does not name: 3 reactions and 4 genes.
The model file names no subsystems; reactions are grouped by the subsystem or pathway that their identifiers have in BiGG, VMH, KEGG or MetaCyc, so a group may be only a fragment of its pathway.

- 3-Hydroxypropanal + H+ + NADH <=> 1,3-Propanediol + NAD+ in the cytosol. 1,3-propanediol dehydrogenase (EC 1.1.1.202), encoded by k141_25_418.
- 2 H+ [periplasm] + Menaquinone 8 [cytosol] + Succinate [cytosol] => Fumarate [cytosol] + 2 H+ [cytosol] + Menaquinol 8 [cytosol]. Fumarate reductase / succinate dehydrogenase (irreversible) (periplasmic, membrane potential dissipating), encoded by k141_25_619 and k141_25_620.
- ATP + Phosphate + Pyruvate => AMP + H+ + Phosphoenolpyruvate + Diphosphate in the cytosol. Pyruvate,phosphate dikinase. (EC 2.7.9.1), encoded by k141_25_182.

Subsystem: Central Metabolism